P1_A2 (Mvgnu/glyclact): Glycerophospholipid metabolism (part 1 of 2)
Organism: an organism or community that the file does not name
157 reactions and 27 genes.
The model file names no subsystems; reactions are grouped by the subsystem or pathway that their identifiers have in BiGG, VMH, KEGG or MetaCyc, so a group may be only a fragment of its pathway.

1. 2-acyl-glycerophospho-ethanolamine acyltransferase (n-C14:0)
   2-Acyl-sn-glycero-3-phosphoethanolamine (n-C14:0) + ATP + Tetradecanoate (n-C14:0) => AMP + Phosphatidylethanolamine (ditetradecanoyl, n-C14:0) + Diphosphate  (cytosol)
   Genes: AJJDEDNH_02771 or AJJDEDNH_04138
   MetaNetX MNXR94758

2. 2-acyl-glycerophospho-ethanolamine acyltransferase (n-C16:0), EC 2.3.1.40
   2-Acyl-sn-glycero-3-phosphoethanolamine (n-C16:0) + ATP + Hexadecanoate (n-C16:0) => AMP + Phosphatidylethanolamine (dihexadecanoyl, n-C16:0) + Diphosphate  (cytosol)
   Genes: AJJDEDNH_02771 or AJJDEDNH_04138
   MetaNetX MNXR94760

3. 2-acyl-glycerophospho-ethanolamine acyltransferase (n-C18:0), EC 2.3.1.40
   2-Acyl-sn-glycero-3-phosphoethanolamine (n-C18:0) + ATP + Octadecanoate (n-C18:0) => AMP + Phosphatidylethanolamine (dioctadecanoyl, n-C18:0) + Diphosphate  (cytosol)
   Genes: AJJDEDNH_02771 or AJJDEDNH_04138
   MetaNetX MNXR94762

4. 2-acyl-glycerophospho-ethanolamine acyltransferase (n-C18:1)
   2-Acyl-sn-glycero-3-phosphoethanolamine (n-C18:1) + ATP + Octadecenoate (n-C18:1) => AMP + Phosphatidylethanolamine (dioctadec-11-enoyl, n-C18:1) + Diphosphate  (cytosol)
   Genes: AJJDEDNH_02771 or AJJDEDNH_04138
   MetaNetX MNXR94763

5. 2-acyl-glycerophospho-glycerol acyltransferase (n-C14:0)
   2-Acyl-sn-glycero-3-phosphoglycerol (n-C14:0) + ATP + Tetradecanoate (n-C14:0) => AMP + Phosphatidylglycerol (ditetradecanoyl, n-C14:0) + Diphosphate  (cytosol)
   Genes: AJJDEDNH_02771 or AJJDEDNH_04138
   MetaNetX MNXR94772

6. 2-acyl-glycerophospho-glycerol acyltransferase (n-C16:0)
   2-Acyl-sn-glycero-3-phosphoglycerol (n-C16:0) + ATP + Hexadecanoate (n-C16:0) => AMP + Phosphatidylglycerol (dihexadecanoyl, n-C16:0) + Diphosphate  (cytosol)
   Genes: AJJDEDNH_02771 or AJJDEDNH_04138
   MetaNetX MNXR94774

7. 2-acyl-glycerophospho-glycerol acyltransferase (n-C18:0)
   2-Acyl-sn-glycero-3-phosphoglycerol (n-C18:0) + ATP + Octadecanoate (n-C18:0) => AMP + Phosphatidylglycerol (dioctadecanoyl, n-C18:0) + Diphosphate  (cytosol)
   Genes: AJJDEDNH_02771 or AJJDEDNH_04138
   MetaNetX MNXR94776

8. 2-acyl-glycerophospho-glycerol acyltransferase (n-C18:1)
   2-Acyl-sn-glycero-3-phosphoglycerol (n-C18:1) + ATP + Octadecenoate (n-C18:1) => AMP + Phosphatidylglycerol (dioctadec-11-enoyl, n-C18:1) + Diphosphate  (cytosol)
   Genes: AJJDEDNH_02771 or AJJDEDNH_04138
   MetaNetX MNXR94777

9. Acyl-(acyl carrier protein):phosphate acyltransferase (C12:0)
   Dodecanoyl-ACP (n-C12:0ACP) + H+ + Phosphate => Acyl carrier protein + Dodecanoly-phosphate (n-C12:0)  (cytosol)
   Genes: AJJDEDNH_00480 and AJJDEDNH_00484
   MetaNetX MNXR95395

10. Acyl-phosphate:glycerol-3-phosphate acyltransferase (C12:0)
   Dodecanoly-phosphate (n-C12:0) + Glycerol 3-phosphate => 1-dodecanoyl-sn-glycerol 3-phosphate + H+ + Phosphate  (cytosol)
   Genes: AJJDEDNH_02974
   MetaNetX MNXR95869

11. 1-tetradecanoyl-sn-glycerol 3-phosphate O-acyltransferase (n-C12:0), EC 2.3.1.51
   1-dodecanoyl-sn-glycerol 3-phosphate + Dodecanoyl-ACP (n-C12:0ACP) => Acyl carrier protein + 1,2-didodecanoyl-sn-glycerol 3-phosphate  (cytosol)
   Genes: AJJDEDNH_02942
   MetaNetX MNXR95558

12. CDP-diacylglycerol synthetase (n-C12:0), EC 2.7.7.41
   CTP + H+ + 1,2-didodecanoyl-sn-glycerol 3-phosphate => CDP-1,2-didodecanoylglycerol + Diphosphate  (cytosol)
   Genes: AJJDEDNH_01803 or AJJDEDNH_02772
   MetaNetX MNXR97154

13. CDP-Diacylglycerol pyrophostatase (n-C12:0), EC 3.6.1.26
   CDP-1,2-didodecanoylglycerol + H2O => CMP + 2 H+ + 1,2-didodecanoyl-sn-glycerol 3-phosphate  (cytosol)
   Genes: AJJDEDNH_04212
   MetaNetX MNXR96500

14. Phosphatidate phosphatase (n-C12:0)
   H2O + 1,2-didodecanoyl-sn-glycerol 3-phosphate => 1,2-Diacyl-sn-glycerol (didodecanoyl, n-C12:0) + Phosphate  (cytosol)
   Genes: AJJDEDNH_02853
   MetaNetX MNXR102347

15. Diacylglycerol kinase (n-C12:0)
   1,2-Diacyl-sn-glycerol (didodecanoyl, n-C12:0) + ATP => ADP + H+ + 1,2-didodecanoyl-sn-glycerol 3-phosphate  (cytosol)
   Genes: AJJDEDNH_04391
   MetaNetX MNXR97091

16. Phosphatidylglycerol synthase (n-C12:0), EC 2.7.8.5
   CDP-1,2-didodecanoylglycerol + Glycerol 3-phosphate => CMP + H+ + Phosphatidylglycerophosphate (didodecanoyl, n-C12:0)  (cytosol)
   Genes: AJJDEDNH_03609
   MetaNetX MNXR102589

17. Phosphatidylglycerol phosphate phosphatase (n-C14:0), EC 3.1.3.27
   H2O + Phosphatidylglycerophosphate (didodecanoyl, n-C12:0) => Phosphatidylglycerol (didodecanoyl, n-C12:0) + Phosphate  (cytosol)
   Genes: AJJDEDNH_01108 or AJJDEDNH_02853
   MetaNetX MNXR102560

18. Phosphatidylserine syntase (n-C12:0), EC 2.7.8.8
   CDP-1,2-didodecanoylglycerol + L-Serine => CMP + H+ + Phosphatidylserine (didodecanoyl, n-C12:0)  (cytosol)
   Genes: AJJDEDNH_03996
   MetaNetX MNXR103266

19. Phosphatidylserine decarboxylase (n-C12:0), EC 4.1.1.65
   H+ + Phosphatidylserine (didodecanoyl, n-C12:0) => CO2 + Phosphatidylethanolamine (didodecanoyl, n-C12:0)  (cytosol)
   Genes: AJJDEDNH_04724
   MetaNetX MNXR103229

20. Acylphosphatase (C12:0)
   Dodecanoly-phosphate (n-C12:0) + H2O => Dodecanoate (n-C12:0) + 2 H+ + Phosphate  (cytosol)
   Genes: AJJDEDNH_00365
   MetaNetX MNXR95876

21. 2-acyl-glycerophospho-ethanolamine acyltransferase (n-C12:0)
   2-Acyl-sn-glycero-3-phosphoethanolamine (n-C12:0) + ATP + Dodecanoate (n-C12:0) => AMP + Phosphatidylethanolamine (didodecanoyl, n-C12:0) + Diphosphate  (cytosol)
   Genes: AJJDEDNH_02771 or AJJDEDNH_04138
   MetaNetX MNXR94757

22. 2-acyl-glycerophospho-glycerol acyltransferase (n-C12:0)
   2-Acyl-sn-glycero-3-phosphoglycerol (n-C12:0) + ATP + Dodecanoate (n-C12:0) => AMP + Phosphatidylglycerol (didodecanoyl, n-C12:0) + Diphosphate  (cytosol)
   Genes: AJJDEDNH_02771 or AJJDEDNH_04138
   MetaNetX MNXR94771

23. Acyl-(acyl carrier protein):phosphate acyltransferase (C14:1)
   H+ + Phosphate + Cis-tetradec-7-enoyl-[acyl-carrier protein] (n-C14:1) => Acyl carrier protein + Tetradecanoyl-phosphate (n-C14:1)  (cytosol)
   Genes: AJJDEDNH_00480 and AJJDEDNH_00484
   MetaNetX MNXR95397

24. Acyl-phosphate:glycerol-3-phosphate acyltransferase (C14:1)
   Glycerol 3-phosphate + Tetradecanoyl-phosphate (n-C14:1) => 1-tetradec-7-enoyl-sn-glycerol 3-phosphate + H+ + Phosphate  (cytosol)
   Genes: AJJDEDNH_02974
   MetaNetX MNXR95871

25. 1-tetradec-7-enoyl-sn-glycerol 3-phosphate O-acyltransferase (n-C14:1), EC 2.3.1.51
   1-tetradec-7-enoyl-sn-glycerol 3-phosphate + Cis-tetradec-7-enoyl-[acyl-carrier protein] (n-C14:1) => Acyl carrier protein + 1,2-ditetradec-7-enoyl-sn-glycerol 3-phosphate  (cytosol)
   Genes: AJJDEDNH_02942
   MetaNetX MNXR95560

26. CDP-diacylglycerol synthetase (n-C14:1), EC 2.7.7.41
   CTP + H+ + 1,2-ditetradec-7-enoyl-sn-glycerol 3-phosphate => CDP-1,2-ditetradec-7-enoylglycerol + Diphosphate  (cytosol)
   Genes: AJJDEDNH_01803 or AJJDEDNH_02772
   MetaNetX MNXR97156

27. CDP-Diacylglycerol pyrophostatase (n-C14:1), EC 3.6.1.26
   CDP-1,2-ditetradec-7-enoylglycerol + H2O => CMP + 2 H+ + 1,2-ditetradec-7-enoyl-sn-glycerol 3-phosphate  (cytosol)
   Genes: AJJDEDNH_04212
   MetaNetX MNXR96502

28. Phosphatidate phosphatase (n-C14:1)
   H2O + 1,2-ditetradec-7-enoyl-sn-glycerol 3-phosphate => 1,2-Diacyl-sn-glycerol (ditetradec-7-enoyl, n-C14:1) + Phosphate  (cytosol)
   Genes: AJJDEDNH_02853
   MetaNetX MNXR102349

29. Diacylglycerol kinase (n-C14:1)
   1,2-Diacyl-sn-glycerol (ditetradec-7-enoyl, n-C14:1) + ATP => ADP + H+ + 1,2-ditetradec-7-enoyl-sn-glycerol 3-phosphate  (cytosol)
   Genes: AJJDEDNH_04391
   MetaNetX MNXR97093

30. Phosphatidylglycerol synthase (n-C14:1)
   CDP-1,2-ditetradec-7-enoylglycerol + Glycerol 3-phosphate => CMP + H+ + Phosphatidylglycerophosphate (ditetradec-7-enoyl, n-C14:1)  (cytosol)
   Genes: AJJDEDNH_03609
   MetaNetX MNXR102591

31. Phosphatidylglycerol phosphate phosphatase (n-C14:1)
   H2O + Phosphatidylglycerophosphate (ditetradec-7-enoyl, n-C14:1) => Phosphatidylglycerol (ditetradec-7-enoyl, n-C14:1) + Phosphate  (cytosol)
   Genes: AJJDEDNH_01108 or AJJDEDNH_02853
   MetaNetX MNXR102562

32. Phosphatidylserine syntase (n-C14:1)
   CDP-1,2-ditetradec-7-enoylglycerol + L-Serine => CMP + H+ + Phosphatidylserine (ditetradec-7-enoyl, n-C14:1)  (cytosol)
   Genes: AJJDEDNH_03996
   MetaNetX MNXR103268

33. Phosphatidylserine decarboxylase (n-C14:1)
   H+ + Phosphatidylserine (ditetradec-7-enoyl, n-C14:1) => CO2 + Phosphatidylethanolamine (ditetradec-7-enoyl, n-C14:1)  (cytosol)
   Genes: AJJDEDNH_04724
   MetaNetX MNXR103231

34. Acylphosphatase (C14:1)
   H2O + Tetradecanoyl-phosphate (n-C14:1) => 2 H+ + Phosphate + Tetradecenoate (n-C14:1)  (cytosol)
   Genes: AJJDEDNH_00365
   MetaNetX MNXR95878

35. 2-acyl-glycerophospho-ethanolamine acyltransferase (n-C14:1)
   2-Acyl-sn-glycero-3-phosphoethanolamine (n-C14:1) + ATP + Tetradecenoate (n-C14:1) => AMP + Phosphatidylethanolamine (ditetradec-7-enoyl, n-C14:1) + Diphosphate  (cytosol)
   Genes: AJJDEDNH_02771 or AJJDEDNH_04138
   MetaNetX MNXR94759

36. 2-acyl-glycerophospho-glycerol acyltransferase (n-C14:1)
   2-Acyl-sn-glycero-3-phosphoglycerol (n-C14:1) + ATP + Tetradecenoate (n-C14:1) => AMP + Phosphatidylglycerol (ditetradec-7-enoyl, n-C14:1) + Diphosphate  (cytosol)
   Genes: AJJDEDNH_02771 or AJJDEDNH_04138
   MetaNetX MNXR94773

37. Acyl-(acyl carrier protein):phosphate acyltransferase (C16:1)
   H+ + Cis-hexadec-9-enoyl-[acyl-carrier protein] (n-C16:1) + Phosphate => Acyl carrier protein + Hexadecanoyl-phosphate (n-C16:1)  (cytosol)
   Genes: AJJDEDNH_00480 and AJJDEDNH_00484
   MetaNetX MNXR95399

38. Acyl-phosphate:glycerol-3-phosphate acyltransferase (C16:1)
   Glycerol 3-phosphate + Hexadecanoyl-phosphate (n-C16:1) => 1-hexadec-9-enoyl-sn-glycerol 3-phosphate + H+ + Phosphate  (cytosol)
   Genes: AJJDEDNH_02974
   MetaNetX MNXR95873

39. 1-hexadec-7-enoyl-sn-glycerol 3-phosphate O-acyltransferase (n-C16:1), EC 2.3.1.51
   1-hexadec-9-enoyl-sn-glycerol 3-phosphate + Cis-hexadec-9-enoyl-[acyl-carrier protein] (n-C16:1) => Acyl carrier protein + 1,2-dihexadec-9-enoyl-sn-glycerol 3-phosphate  (cytosol)
   Genes: AJJDEDNH_02771 or AJJDEDNH_02942
   MetaNetX MNXR95564

40. CDP-diacylglycerol synthetase (n-C16:1), EC 2.7.7.41
   CTP + H+ + 1,2-dihexadec-9-enoyl-sn-glycerol 3-phosphate => CDP-1,2-dihexadec-9-enoylglycerol + Diphosphate  (cytosol)
   Genes: AJJDEDNH_01803 or AJJDEDNH_02772
   MetaNetX MNXR97159

41. CDP-Diacylglycerol pyrophostatase (n-C16:1), EC 3.6.1.26
   CDP-1,2-dihexadec-9-enoylglycerol + H2O => CMP + 2 H+ + 1,2-dihexadec-9-enoyl-sn-glycerol 3-phosphate  (cytosol)
   Genes: AJJDEDNH_04212
   MetaNetX MNXR96505

42. Phosphatidate phosphatase (n-C16:1)
   H2O + 1,2-dihexadec-9-enoyl-sn-glycerol 3-phosphate => 1,2-Diacyl-sn-glycerol (dihexadec-9-enoyl, n-C16:1) + Phosphate  (cytosol)
   Genes: AJJDEDNH_02853
   MetaNetX MNXR102353

43. Diacylglycerol kinase (n-C16:1)
   1,2-Diacyl-sn-glycerol (dihexadec-9-enoyl, n-C16:1) + ATP => ADP + H+ + 1,2-dihexadec-9-enoyl-sn-glycerol 3-phosphate  (cytosol)
   Genes: AJJDEDNH_04391
   MetaNetX MNXR97097

44. Phosphatidylglycerol synthase (n-C16:1), EC 2.7.8.5
   CDP-1,2-dihexadec-9-enoylglycerol + Glycerol 3-phosphate => CMP + H+ + Phosphatidylglycerophosphate (dihexadec-9-enoyl, n-C16:1)  (cytosol)
   Genes: AJJDEDNH_03609
   MetaNetX MNXR102594

45. Phosphatidylglycerol phosphate phosphatase (n-C16:1), EC 3.1.3.27
   H2O + Phosphatidylglycerophosphate (dihexadec-9-enoyl, n-C16:1) => Phosphatidylglycerol (dihexadec-9-enoyl, n-C16:1) + Phosphate  (cytosol)
   Genes: AJJDEDNH_01108 or AJJDEDNH_02853
   MetaNetX MNXR102565

46. Phosphatidylserine syntase (n-C16:1), EC 2.7.8.8
   CDP-1,2-dihexadec-9-enoylglycerol + L-Serine => CMP + H+ + Phosphatidylserine (dihexadec-9-enoyl, n-C16:1)  (cytosol)
   Genes: AJJDEDNH_03996
   MetaNetX MNXR103270

47. Phosphatidylserine decarboxylase (n-C16:1), EC 4.1.1.65
   H+ + Phosphatidylserine (dihexadec-9-enoyl, n-C16:1) => CO2 + Phosphatidylethanolamine (dihexadec-9enoyl, n-C16:1)  (cytosol)
   Genes: AJJDEDNH_04724
   MetaNetX MNXR103233

48. Acylphosphatase (C16:1)
   H2O + Hexadecanoyl-phosphate (n-C16:1) => 2 H+ + Hexadecenoate (n-C16:1) + Phosphate  (cytosol)
   Genes: AJJDEDNH_00365
   MetaNetX MNXR95880

49. 2-acyl-glycerophospho-ethanolamine acyltransferase (n-C16:1)
   2-Acyl-sn-glycero-3-phosphoethanolamine (n-C16:1) + ATP + Hexadecenoate (n-C16:1) => AMP + Phosphatidylethanolamine (dihexadec-9enoyl, n-C16:1) + Diphosphate  (cytosol)
   Genes: AJJDEDNH_02771 or AJJDEDNH_04138
   MetaNetX MNXR94761

50. 2-acyl-glycerophospho-glycerol acyltransferase (n-C16:1)
   2-Acyl-sn-glycero-3-phosphoglycerol (n-C16:1) + ATP + Hexadecenoate (n-C16:1) => AMP + Phosphatidylglycerol (dihexadec-9-enoyl, n-C16:1) + Diphosphate  (cytosol)
   Genes: AJJDEDNH_02771 or AJJDEDNH_04138
   MetaNetX MNXR94775

51. Aldose reductase (acetol)
   Acetol cytosol + H+ + NADH => (R)-Propane-1,2-diol + NAD+  (cytosol)
   Genes: AJJDEDNH_04183
   MetaNetX MNXR95790

52. Glycerophosphodiester phosphodiesterase (Glycerophosphocholine), EC 3.1.4.2, 3.1.4.46
   Sn-Glycero-3-phosphocholine + H2O => Choline + Glycerol 3-phosphate + H+  (cytosol)
   Genes: AJJDEDNH_02151
   Rhea 16061, 16062; KEGG R01030; MetaNetX MNXR100410

53. Glycerol-3-phosphate acyltransferase (C12:0), EC 2.3.1.15
   Dodecanoyl-ACP (n-C12:0ACP) + Glycerol 3-phosphate => 1-dodecanoyl-sn-glycerol 3-phosphate + Acyl carrier protein  (cytosol)
   Genes: AJJDEDNH_04392 or (AJJDEDNH_00484 and AJJDEDNH_04392)
   MetaNetX MNXR99854

54. Glycerol-3-phosphate acyltransferase (C14:1), EC 2.3.1.15
   Glycerol 3-phosphate + Cis-tetradec-7-enoyl-[acyl-carrier protein] (n-C14:1) => 1-tetradec-7-enoyl-sn-glycerol 3-phosphate + Acyl carrier protein  (cytosol)
   Genes: AJJDEDNH_04392 or (AJJDEDNH_00484 and AJJDEDNH_04392)
   MetaNetX MNXR99856

55. Glycerol-3-phosphate acyltransferase (C16:1), EC 2.3.1.15
   Glycerol 3-phosphate + Cis-hexadec-9-enoyl-[acyl-carrier protein] (n-C16:1) => 1-hexadec-9-enoyl-sn-glycerol 3-phosphate + Acyl carrier protein  (cytosol)
   Genes: AJJDEDNH_04392 or (AJJDEDNH_00484 and AJJDEDNH_04392)
   MetaNetX MNXR99859

56. Phosphatidylglycerol synthase (n-C14:0)
   CDP-1,2-ditetradecanoylglycerol + Glycerol 3-phosphate => CMP + H+ + Phosphatidylglycerophosphate (ditetradecanoyl, n-C14:0)  (cytosol)
   Genes: AJJDEDNH_03609
   MetaNetX MNXR102590

57. Phosphatidylglycerol phosphate phosphatase (n-C14:0)
   H2O + Phosphatidylglycerophosphate (ditetradecanoyl, n-C14:0) => Phosphatidylglycerol (ditetradecanoyl, n-C14:0) + Phosphate  (cytosol)
   Genes: AJJDEDNH_01108 or AJJDEDNH_02853
   MetaNetX MNXR102561

58. Phosphatidylglycerol synthase (n-C16:0), EC 2.7.8.5
   CDP-1,2-dihexadecanoylglycerol + Glycerol 3-phosphate => CMP + H+ + Phosphatidylglycerophosphate (dihexadecanoyl, n-C16:0)  (cytosol)
   Genes: AJJDEDNH_03609
   MetaNetX MNXR102592

59. Phosphatidylglycerol phosphate phosphatase (n-C16:0), EC 3.1.3.27
   H2O + Phosphatidylglycerophosphate (dihexadecanoyl, n-C16:0) => Phosphatidylglycerol (dihexadecanoyl, n-C16:0) + Phosphate  (cytosol)
   Genes: AJJDEDNH_01108 or AJJDEDNH_02853
   MetaNetX MNXR102563

60. Phosphatidylglycerol synthase (n-C18:0), EC 2.7.8.5
   CDP-1,2-dioctadecanoylglycerol + Glycerol 3-phosphate => CMP + H+ + Phosphatidylglycerophosphate (dioctadecanoyl, n-C18:0)  (cytosol)
   Genes: AJJDEDNH_03609
   MetaNetX MNXR102595

61. Phosphatidylglycerol phosphate phosphatase (n-C18:0), EC 3.1.3.27
   H2O + Phosphatidylglycerophosphate (dioctadecanoyl, n-C18:0) => Phosphatidylglycerol (dioctadecanoyl, n-C18:0) + Phosphate  (cytosol)
   Genes: AJJDEDNH_01108 or AJJDEDNH_02853
   MetaNetX MNXR102566

62. Phosphatidylglycerol synthase (n-C18:1), EC 2.7.8.5
   CDP-1,2-dioctadec-11-enoylglycerol + Glycerol 3-phosphate => CMP + H+ + Phosphatidylglycerophosphate (dioctadec-11-enoyl, n-C18:1)  (cytosol)
   Genes: AJJDEDNH_03609
   MetaNetX MNXR102596

63. Phosphatidylglycerol phosphate phosphatase (n-C18:1), EC 3.1.3.27
   H2O + Phosphatidylglycerophosphate (dioctadec-11-enoyl, n-C18:1) => Phosphatidylglycerol (dioctadec-11-enoyl, n-C18:1) + Phosphate  (cytosol)
   Genes: AJJDEDNH_01108 or AJJDEDNH_02853
   MetaNetX MNXR102567

64. Glycerophosphodiester phosphodiesterase (Glycerophosphocholine), EC 3.1.4.2, 3.1.4.46
   Sn-Glycero-3-phosphocholine + H2O => Choline + Glycerol 3-phosphate + H+  (periplasm)
   Genes: AJJDEDNH_02442
   Rhea 16061, 16062; KEGG R01030; MetaNetX MNXR100410

65. Glycerophosphodiester phosphodiesterase (Glycerophosphoserine), EC 3.1.4.46
   Glycerophosphoserine + H2O => Glycerol 3-phosphate + H+ + L-Serine  (cytosol)
   Genes: AJJDEDNH_02151
   Rhea 29875, 29876; MetaNetX MNXR100412

66. Glycerophosphodiester phosphodiesterase (Glycerophosphoserine), EC 3.1.4.46
   Glycerophosphoserine + H2O => Glycerol 3-phosphate + H+ + L-Serine  (periplasm)
   Genes: AJJDEDNH_02442
   Rhea 29875, 29876; MetaNetX MNXR100412

67. Glycerophosphodiester phosphodiesterase (Glycerophosphoinositol), EC 3.1.4.44
   Sn-Glycero-3-phospho-1-inositol + H2O => Glycerol 3-phosphate + H+ + Myo-Inositol  (cytosol)
   Genes: AJJDEDNH_02151
   Rhea 16501, 16502; KEGG R01193; MetaNetX MNXR100414

68. Glycerophosphodiester phosphodiesterase (Glycerophosphoinositol), EC 3.1.4.44
   Sn-Glycero-3-phospho-1-inositol + H2O => Glycerol 3-phosphate + H+ + Myo-Inositol  (periplasm)
   Genes: AJJDEDNH_02442
   Rhea 16501, 16502; KEGG R01193; MetaNetX MNXR100414

69. Lysophospholipase L2 (2-acylglycerophosphotidate, n-C12:0), EC 3.1.1.5
   2-dodecanoyl-sn-glycerol 3-phosphate + H2O => Dodecanoate (n-C12:0) + Glycerol 3-phosphate + 2 H+  (cytosol)
   Genes: AJJDEDNH_04579
   MetaNetX MNXR101162

70. Lysophospholipase L2 (2-acylglycerophosphotidate, n-C14:1), EC 3.1.1.5
   2-tetradec-7-enoyl-sn-glycerol 3-phosphate + H2O => Glycerol 3-phosphate + 2 H+ + Tetradecenoate (n-C14:1)  (cytosol)
   Genes: AJJDEDNH_04579
   MetaNetX MNXR101164

71. Lysophospholipase L2 (2-acylglycerophosphotidate, n-C16:1)
   2-hexadec-9-enoyl-sn-glycerol 3-phosphate + H2O => Glycerol 3-phosphate + 2 H+ + Hexadecenoate (n-C16:1)  (cytosol)
   Genes: AJJDEDNH_04579
   MetaNetX MNXR101166

72. Lysophospholipase L2 (2-acylglycerophosphoethanolamine, n-C12:0)
   2-Acyl-sn-glycero-3-phosphoethanolamine (n-C12:0) + H2O => Dodecanoate (n-C12:0) + Sn-Glycero-3-phosphoethanolamine + H+  (cytosol)
   Genes: AJJDEDNH_04579
   MetaNetX MNXR101183

73. Glycerophosphodiester phosphodiesterase (Glycerophosphoethanolamine), EC 3.1.4.2, 3.1.4.46
   Sn-Glycero-3-phosphoethanolamine + H2O => Ethanolamine + Glycerol 3-phosphate + H+  (cytosol)
   Genes: AJJDEDNH_02151
   Rhea 29319, 29320; KEGG R01470; MetaNetX MNXR100411

74. Lysophospholipase L2 (2-acylglycerophosphoethanolamine, n-C14:1)
   2-Acyl-sn-glycero-3-phosphoethanolamine (n-C14:1) + H2O => Sn-Glycero-3-phosphoethanolamine + H+ + Tetradecenoate (n-C14:1)  (cytosol)
   Genes: AJJDEDNH_04579
   MetaNetX MNXR101185

75. Lysophospholipase L2 (2-acylglycerophosphoethanolamine, n-C16:1)
   2-Acyl-sn-glycero-3-phosphoethanolamine (n-C16:1) + H2O => Sn-Glycero-3-phosphoethanolamine + H+ + Hexadecenoate (n-C16:1)  (cytosol)
   Genes: AJJDEDNH_04579
   MetaNetX MNXR101187

76. Lysophospholipase L2 (2-acylglycerophosphoglycerol, n-C12:0)
   2-Acyl-sn-glycero-3-phosphoglycerol (n-C12:0) + H2O => Dodecanoate (n-C12:0) + Glycerophosphoglycerol + H+  (cytosol)
   Genes: AJJDEDNH_04579
   MetaNetX MNXR101190

77. Glycerophosphodiester phosphodiesterase (Glycerophosphoglycerol), EC 3.1.4.46
   Glycerophosphoglycerol + H2O => Glycerol 3-phosphate + Glycerol + H+  (cytosol)
   Genes: AJJDEDNH_02151
   MetaNetX MNXR100413

78. Lysophospholipase L2 (2-acylglycerophosphoglycerol, n-C14:1)
   2-Acyl-sn-glycero-3-phosphoglycerol (n-C14:1) + H2O => Glycerophosphoglycerol + H+ + Tetradecenoate (n-C14:1)  (cytosol)
   Genes: AJJDEDNH_04579
   MetaNetX MNXR101192

79. Lysophospholipase L2 (2-acylglycerophosphoglycerol, n-C16:1)
   2-Acyl-sn-glycero-3-phosphoglycerol (n-C16:1) + H2O => Glycerophosphoglycerol + H+ + Hexadecenoate (n-C16:1)  (cytosol)
   Genes: AJJDEDNH_04579
   MetaNetX MNXR101194